Pyruvate Metabolism in Mus musculus
Subsystem of RAW264_7_v3 (chebaleksandr/MACROPHAGE_BI_2018), a genome-scale metabolic model of Mus musculus. It holds 25 reactions and 29 genes.

reaction | equation | compartment | EC | gene rule | PMID
Acetone monooxygenase | Acetone + H+ + NADPH + O2 -> Acetol + H2O + NADP+ | cytoplasm | - | Cyp2e1 | -
Acetol monooxygenase | Acetol + H+ + NADPH + O2 -> 2 H2O + Methylglyoxal + NADP+ | cytoplasm | - | Cyp2e1 | -
Aldose reductase (methylglyoxal) | H+ + Methylglyoxal + NADPH -> Acetol + NADP+ | cytoplasm | 1.1.1, 1.1.1.- | (Akr1a1) or (Akr7a5) or (Akr1a1) or (Akr1b1) | -
Aldose reductase (acetol) | Acetol + H+ + NADPH -> (S)-Propane-1;2-diol + NADP+ | cytoplasm | - | (Akr1a1) or (Akr7a5) or (Akr1a1) or (Akr1b1) | -
ALCD21_L | (S)-Propane-1;2-diol + NAD+ -> H+ + L-Lactaldehyde + NADH | cytoplasm | - | (Adh4) or (Ptgr3) or (Adh7) or (Adh1) or (S0001) or (S0001 and S0001) or (Adhfe1) or (S0001 and Adh1) or (S0001) or (S0001) or (Adh1 and S0001) or (Ptgr3) or (Adh5) | -
Alcohol dehydrogenase (L-lactaldehyde) | L-Lactaldehyde + NAD+ -> H+ + Methylglyoxal + NADH | cytoplasm | 1.1.1.21, 1.1.1.6, 1.1.1.78 | (Adh1) or (Adhfe1) or (Adh1 and S0001) or (Adh4) or (S0001) or (Ptgr3) or (S0001 and S0001) or (Adh5) or (S0001) or (S0001) or (Ptgr3) or (Adh7) or (S0001 and Adh1) | -
D-lactaldehyde dehydrogenase | D-Lactaldehyde + NADP+ <-> H+ + Methylglyoxal + NADPH | cytoplasm | - | Grhpr | -
D-Lactaldehyde:NADP+ 1-oxidoreductase | H+ + Methylglyoxal + NADPH -> D-Lactaldehyde + NADP+ | cytoplasm | - | (Akr1a1) or (Akr7a5) or (Akr1a1) or (Akr1b1) | -
Alcohol dehydrogenase (D-lactaldehyde) | D-Lactaldehyde + NAD+ -> H+ + Methylglyoxal + NADH | cytoplasm | - | (Adh1) or (Adhfe1) or (Adh1 and S0001) or (Adh4) or (S0001) or (Ptgr3) or (S0001 and S0001) or (Adh5) or (S0001) or (S0001) or (Ptgr3) or (Adh7) or (S0001 and Adh1) | -
D-Lactaldehyde:NAD+ 1-oxidoreductase | H+ + Methylglyoxal + NADH -> D-Lactaldehyde + NAD+ | cytoplasm | 1.1.1.78, 1.1.1.79 | Akr7a5 | -
D-Lactaldehyde NAD+ oxidoreductase (glutathione-formylating) | Reduced glutathione + D-Lactaldehyde + NAD+ <-> H+ + (R)-S-Lactoylglutathione + NADH | cytoplasm | - | Adh5 | -
Hydroxyacylglutathione hydrolase | H2O + (R)-S-Lactoylglutathione -> Reduced glutathione + H+ + D-Lactate | cytoplasm | 3.1.2.6 | (Hagh) or (Haghl) or (Haghl) | -
Lactoylglutathione lyase | Reduced glutathione + Methylglyoxal -> (R)-S-Lactoylglutathione | cytoplasm | 4.4.1.5 | Glo1 | -
D-lactate dehydrogenase | D-Lactate + NAD+ <-> H+ + NADH + Pyruvate | cytoplasm | 1.1.1.28 | (Ldhd) or (Ldhd) | -
Lactaldehyde dehydrogenase | H2O + D-Lactaldehyde + NAD+ -> 2 H+ + D-Lactate + NADH | cytoplasm | 1.2.1.23, 1.2.1.3 | (Aldh3a1) or (Aldh9a1) or (Aldh1a2) or (Aldh3a2) or (S0001) or (Aldh1a2) or (Aldh3b1) or (Aldh1a1) or (Aldh1a2) or (Aldh7a1) or (Aldh1a3) | -
Propane-1,2-diol:NADP+ 1-oxidoreductase | H+ + D-Lactaldehyde + NADPH -> (R)-Propane-1;2-diol + NADP+ | cytoplasm | 1.1.1 | (Akr7a5) or (Akr1b1) or (Akr1a1) or (Akr1a1) | -
Alcohol dehydrogenase (D-1,2-propanediol) | (R)-Propane-1;2-diol + NAD+ -> H+ + D-Lactaldehyde + NADH | cytoplasm | 1.1.1.77 | (S0001 and Adh1) or (Adh7) or (Ptgr3) or (Adh1) or (Adh5) or (S0001 and S0001) or (S0001) or (Adh4) or (Adhfe1) or (Ptgr3) or (Adh1 and S0001) or (S0001) or (S0001) | -
Lactaldehyde dehydrogenase | H2O + L-Lactaldehyde + NAD+ -> 2 H+ + L-Lactate + NADH | cytoplasm | 1.2.1.22 | (Aldh3a1) or (Aldh9a1) or (Aldh1a2) or (Aldh3a2) or (S0001) or (Aldh1a2) or (Aldh3b1) or (Aldh1a1) or (Aldh1a2) or (Aldh7a1) or (Aldh1a3) | -
L-Lactate dehydrogenase, cytosolic/mitochondrial | 2 Ferricytochrome c [mitochondrion] + L-Lactate [cytoplasm] -> 2 Ferrocytochrome C [mitochondrion] + 2 H+ [cytoplasm] + Pyruvate [cytoplasm] | several | - | Cyb5d1 | -
Malic enzyme  NAD   mitochondrial | L-Malate + NAD+ -> CO2 + NADH + Pyruvate | mitochondrion | 1.1.1.38, 1.1.1.39 | Me2 | -
Pyruvate carboxylase | ATP + Bicarbonate + Pyruvate -> ADP + H+ + Oxaloacetate + Phosphate | mitochondrion | 6.4.1.1 | (Pcx) or (Pcx) | -
Malic enzyme (NADP) | L-Malate + NADP+ -> CO2 + NADPH + Pyruvate | cytoplasm | 1.1.1.40 | Me1 | -
Malic enzyme  NADP   mitochondrial | L-Malate + NADP+ -> CO2 + NADPH + Pyruvate | mitochondrion | 1.1.1.40 | (Me2) or (Me3) | -
Methylglyoxal synthase | Dihydroxyacetone phosphate -> Methylglyoxal + Phosphate | cytoplasm | 4.2.3.3 | - | -
Methyglyoxylate synthase 2 (from g3p) | Glyceraldehyde 3-phosphate -> Methylglyoxal + Phosphate | cytoplasm | - | - | -